Transport, extracellular in Kluyvera ascorbata ATCC 33433 (part 2 of 2)
Subsystem of Kluyvera_ascorbata_ATCC_33433 (opencobra/cobratoolbox), a genome-scale metabolic model of Kluyvera ascorbata ATCC 33433. It holds 230 reactions and 279 genes.

107. glycine reversible transport via proton symport
   H+ [extracellular space] + Glycine [extracellular space] <-> H+ [cytosol] + Glycine [cytosol]
   Genes: g.241367.CDS.1805 or g.241367.CDS.3893

108. guanosine transport in via proton symport reversible
   H+ [extracellular space] + Guanosine [extracellular space] <-> H+ [cytosol] + Guanosine [cytosol]
   Genes: g.241367.CDS.695 or g.241367.CDS.346

109. glutathione transport
   Reduced glutathione [extracellular space] -> Reduced glutathione [cytosol]

110. guanine transport in via proton symport
   H+ [extracellular space] + Guanine [extracellular space] -> H+ [cytosol] + Guanine [cytosol]

111. H2O transport via diffusion
   H2O [extracellular space] <-> H2O [cytosol]
   Genes: unknown gene

112. h2s transport (diffusion)
   Hydrogen sulfide [extracellular space] <-> Hydrogen sulfide [cytosol]

113. Hexadecanoate transport via proton symport
   H+ [extracellular space] + Hexadecanoate (n-C16:0) [extracellular space] -> H+ [cytosol] + Hexadecanoate (n-C16:0) [cytosol]
   Genes: g.241367.CDS.2634

114. Heme transport via ABC system, EC 3.6.3.41
   H2O [cytosol] + ATP [cytosol] + Protoheme [extracellular space] -> H+ [cytosol] + phosphate [cytosol] + ADP [cytosol] + Protoheme [cytosol]

115. hexanesulfonate transport via ABC system
   H2O [cytosol] + ATP [cytosol] + hexanesulfonate [extracellular space] -> H+ [cytosol] + phosphate [cytosol] + ADP [cytosol] + hexanesulfonate [cytosol]
   Genes: g.241367.CDS.3860 and g.241367.CDS.3404 and g.241367.CDS.2563

116. Mercury (Hg+2) ABC transporter
   H2O [cytosol] + ATP [cytosol] + Hg2+ [cytosol] -> H+ [cytosol] + phosphate [cytosol] + ADP [cytosol] + Hg2+ [extracellular space]
   Genes: g.241367.CDS.2278 or g.241367.CDS.964 or g.241367.CDS.1358 or g.241367.CDS.3277 or g.241367.CDS.2048

117. Histamine transport out via proton symport
   H+ [cytosol] + histamium [cytosol] -> H+ [extracellular space] + histamium [extracellular space]

118. L-histidine transport via ABC system, EC 3.6.3.21
   H2O [cytosol] + ATP [cytosol] + L-histidine [extracellular space] -> H+ [cytosol] + phosphate [cytosol] + ADP [cytosol] + L-histidine [cytosol]
   Genes: g.241367.CDS.1922 or g.241367.CDS.1611 or g.241367.CDS.1231 or g.241367.CDS.1748

119. 3-(3-hydroxy-phenyl)propionate transport in via proton symport reversible
   H+ [extracellular space] + 3-(3-hydroxy-phenyl)propionate [extracellular space] <-> H+ [cytosol] + 3-(3-hydroxy-phenyl)propionate [cytosol]

120. Hypoxanthine transport irreversible
   Hypoxanthine [extracellular space] -> Hypoxanthine [cytosol]
   Genes: g.241367.CDS.1896 or g.241367.CDS.2977

121. L-isoleucine transport via ABC system
   H2O [cytosol] + ATP [cytosol] + L-isoleucine [extracellular space] -> H+ [cytosol] + phosphate [cytosol] + ADP [cytosol] + L-isoleucine [cytosol]
   Genes: (g.241367.CDS.2146 or g.241367.CDS.996) or (g.241367.CDS.2135 or g.241367.CDS.454) or (g.241367.CDS.254 or g.241367.CDS.2399) or (g.241367.CDS.97 or g.241367.CDS.2302) or (g.241367.CDS.2198 or g.241367.CDS.760)

122. L-isoleucine reversible transport via proton symport
   H+ [extracellular space] + L-isoleucine [extracellular space] <-> H+ [cytosol] + L-isoleucine [cytosol]
   Genes: g.241367.CDS.2658

123. Indole-3-acetate transport in via proton symport reversible
   H+ [extracellular space] + indole-3-acetate [extracellular space] <-> H+ [cytosol] + indole-3-acetate [cytosol]

124. Indole transport via proton symport, reversible
   H+ [extracellular space] + Indole [extracellular space] <-> H+ [cytosol] + Indole [cytosol]

125. inosine transport in via proton symport, reversible
   H+ [extracellular space] + Inosine [extracellular space] <-> H+ [cytosol] + Inosine [cytosol]
   Genes: (g.241367.CDS.2812 or g.241367.CDS.4466) or (g.241367.CDS.695 or g.241367.CDS.346)

126. isethionate transport via ABC system
   H2O [cytosol] + ATP [cytosol] + Isethionic acid [extracellular space] -> H+ [cytosol] + phosphate [cytosol] + ADP [cytosol] + Isethionic acid [cytosol]
   Genes: g.241367.CDS.3404 and g.241367.CDS.3860 and g.241367.CDS.2563

127. Lactose transport via proton symport
   H+ [extracellular space] + Lactose [extracellular space] <-> H+ [cytosol] + Lactose [cytosol]
   Genes: g.241367.CDS.408 or g.241367.CDS.1499

128. L-cysteate transport via ABC system
   H2O [cytosol] + ATP [cytosol] + L-cysteate(1-) [extracellular space] -> H+ [cytosol] + phosphate [cytosol] + ADP [cytosol] + L-cysteate(1-) [cytosol]
   Genes: g.241367.CDS.3860 and g.241367.CDS.3404 and g.241367.CDS.2563

129. L-leucine transport via ABC system
   H2O [cytosol] + ATP [cytosol] + L-leucine [extracellular space] -> H+ [cytosol] + phosphate [cytosol] + ADP [cytosol] + L-leucine [cytosol]
   Genes: (g.241367.CDS.996 or g.241367.CDS.2146) or (g.241367.CDS.2135 or g.241367.CDS.454) or (g.241367.CDS.2399 or g.241367.CDS.254) or (g.241367.CDS.97 or g.241367.CDS.2302) or (g.241367.CDS.2198 or g.241367.CDS.760) or g.241367.CDS.846

130. L-leucine reversible transport via proton symport
   H+ [extracellular space] + L-leucine [extracellular space] <-> H+ [cytosol] + L-leucine [cytosol]
   Genes: g.241367.CDS.2658

131. maltohexaose transport via ABC system
   H2O [cytosol] + ATP [cytosol] + Maltohexaose [extracellular space] -> H+ [cytosol] + phosphate [cytosol] + ADP [cytosol] + Maltohexaose [cytosol]
   Genes: (g.241367.CDS.154 or g.241367.CDS.3509 or g.241367.CDS.3908 or g.241367.CDS.2937 or g.241367.CDS.3567 or g.241367.CDS.4101) or (g.241367.CDS.3663 or g.241367.CDS.841) or (g.241367.CDS.3630 or g.241367.CDS.826) or (g.241367.CDS.21 or g.241367.CDS.3702 or g.241367.CDS.4141) or (g.241367.CDS.974 or g.241367.CDS.4288)

132. Maltotriose transport via ABC system, EC 3.6.3
   H2O [cytosol] + ATP [cytosol] + maltotriose [extracellular space] -> H+ [cytosol] + phosphate [cytosol] + ADP [cytosol] + maltotriose [cytosol]
   Genes: (g.241367.CDS.2937 or g.241367.CDS.3567 or g.241367.CDS.4101 or g.241367.CDS.154 or g.241367.CDS.3509 or g.241367.CDS.3908) or ((g.241367.CDS.3630 or g.241367.CDS.826) and (g.241367.CDS.4288 or g.241367.CDS.974) and (g.241367.CDS.3663 or g.241367.CDS.841) and (g.241367.CDS.4141 or g.241367.CDS.21 or g.241367.CDS.3702))

133. maltose transport via ABC system, EC 3.6.3.19
   H2O [cytosol] + ATP [cytosol] + Maltose [extracellular space] -> H+ [cytosol] + phosphate [cytosol] + ADP [cytosol] + Maltose [cytosol]
   Genes: (g.241367.CDS.2937 or g.241367.CDS.3567 or g.241367.CDS.4101 or g.241367.CDS.154 or g.241367.CDS.3509 or g.241367.CDS.3908) or (g.241367.CDS.4141 or g.241367.CDS.21 or g.241367.CDS.3702) or ((g.241367.CDS.3630 or g.241367.CDS.826) and (g.241367.CDS.974 or g.241367.CDS.4288) and (g.241367.CDS.841 or g.241367.CDS.3663))

134. maltose transport via PEP:Pyr PTS
   Phosphoenolpyruvate [cytosol] + Maltose [extracellular space] -> pyruvate [cytosol] + Maltose 6-phosphate [cytosol]
   Genes: (g.241367.CDS.3509 or g.241367.CDS.3908 or g.241367.CDS.154 or g.241367.CDS.3567 or g.241367.CDS.4101 or g.241367.CDS.2937) or ((g.241367.CDS.3423 or g.241367.CDS.4408 or g.241367.CDS.4411) and (g.241367.CDS.4409 or g.241367.CDS.3756 or g.241367.CDS.272) and unknown gene and (g.241367.CDS.4409 or g.241367.CDS.3756 or g.241367.CDS.272))

135. Mannose-6-phosphate transport via phosphate antiport
   2 phosphate [cytosol] + D-Mannose 6-phosphate [extracellular space] -> 2 phosphate [extracellular space] + D-Mannose 6-phosphate [cytosol]
   Genes: g.241367.CDS.2021

136. D-mannose transport via PEP:Pyr PTS
   Phosphoenolpyruvate [cytosol] + D-Mannose [extracellular space] -> pyruvate [cytosol] + D-Mannose 6-phosphate [cytosol]
   Genes: g.241367.CDS.463 or (g.241367.CDS.13 and unknown gene and (g.241367.CDS.3423 or g.241367.CDS.4411 or g.241367.CDS.4408) and g.241367.CDS.409 and g.241367.CDS.13)

137. Melibiose transport in via symport, reversible
   H+ [extracellular space] + Melibiose [extracellular space] <-> H+ [cytosol] + Melibiose [cytosol]
   Genes: g.241367.CDS.4540

138. L-methionyl-L-alanine transport via ABC system
   H2O [cytosol] + ATP [cytosol] + L-methionyl-L-alanine [extracellular space] -> H+ [cytosol] + phosphate [cytosol] + ADP [cytosol] + L-methionyl-L-alanine [cytosol]
   Genes: (g.241367.CDS.279 or g.241367.CDS.3581) or (g.241367.CDS.869 or g.241367.CDS.3025 or g.241367.CDS.1839) or g.241367.CDS.3926 or (g.241367.CDS.4501 or g.241367.CDS.1966 or g.241367.CDS.2438 or g.241367.CDS.2053 or g.241367.CDS.2310) or (g.241367.CDS.2825 or g.241367.CDS.4047 or g.241367.CDS.950 or g.241367.CDS.3715)

139. D-methionine transport via ABC system
   H2O [cytosol] + ATP [cytosol] + D-Methionine [extracellular space] -> H+ [cytosol] + phosphate [cytosol] + ADP [cytosol] + D-Methionine [cytosol]
   Genes: unknown gene and (g.241367.CDS.963 or g.241367.CDS.811 or g.241367.CDS.3576) and (g.241367.CDS.3244 or g.241367.CDS.238 or g.241367.CDS.122)

140. L-methionine S-oxide transport via ABC system
   H2O [cytosol] + ATP [cytosol] + L-Methionine Sulfoxide [extracellular space] -> H+ [cytosol] + phosphate [cytosol] + ADP [cytosol] + L-Methionine Sulfoxide [cytosol]
   Genes: unknown gene and (g.241367.CDS.238 or g.241367.CDS.122 or g.241367.CDS.3244) and (g.241367.CDS.811 or g.241367.CDS.963 or g.241367.CDS.3576)

141. L-methionine-S-oxide reductase, reversible
   Reduced thioredoxin + L-Methionine Sulfoxide <-> H2O + L-methionine + Oxidized thioredoxin  (cytosol)
   Genes: g.241367.CDS.3263

142. L-methionine R-oxide transport via ABC system
   H2O [cytosol] + ATP [cytosol] + L-methionine-R-sulfoxide [extracellular space] -> H+ [cytosol] + phosphate [cytosol] + ADP [cytosol] + L-methionine-R-sulfoxide [cytosol]
   Genes: (g.241367.CDS.3244 or g.241367.CDS.238 or g.241367.CDS.122) and unknown gene and (g.241367.CDS.963 or g.241367.CDS.811 or g.241367.CDS.3576)

143. L-methionine transport via ABC system
   H2O [cytosol] + ATP [cytosol] + L-methionine [extracellular space] -> H+ [cytosol] + phosphate [cytosol] + ADP [cytosol] + L-methionine [cytosol]
   Genes: unknown gene and (g.241367.CDS.811 or g.241367.CDS.963 or g.241367.CDS.3576) and (g.241367.CDS.122 or g.241367.CDS.238 or g.241367.CDS.3244)

144. mannitol transport via PEP:Pyr PTS
   Phosphoenolpyruvate [cytosol] + D-Mannitol [extracellular space] -> pyruvate [cytosol] + D-Mannitol 1-phosphate [cytosol]
   Genes: g.241367.CDS.212 and g.241367.CDS.212 and g.241367.CDS.212 and (g.241367.CDS.3423 or g.241367.CDS.4408 or g.241367.CDS.4411) and unknown gene

145. manganese transport in via proton symport
   H+ [extracellular space] + Mn2+ [extracellular space] -> H+ [cytosol] + Mn2+ [cytosol]
   Genes: g.241367.CDS.4536

146. MOPS transport via ABC system
   H2O [cytosol] + ATP [cytosol] + 3-(n-Morpholino)Propanesulfonic Acid [extracellular space] -> H+ [cytosol] + phosphate [cytosol] + ADP [cytosol] + 3-(n-Morpholino)Propanesulfonic Acid [cytosol]
   Genes: g.241367.CDS.2563 and g.241367.CDS.3404 and g.241367.CDS.3860

147. methanesulfonate transport via ABC system (periplasm)
   H2O [cytosol] + ATP [cytosol] + methanesulfonate [extracellular space] -> H+ [cytosol] + phosphate [cytosol] + ADP [cytosol] + methanesulfonate [cytosol]
   Genes: g.241367.CDS.2563 and g.241367.CDS.3860 and g.241367.CDS.3404

148. Nicotinic acid transport by proton symport reversible
   H+ [cytosol] + Nicotinate [cytosol] <-> H+ [extracellular space] + Nicotinate [extracellular space]

149. sodium transport out via proton antiport
   H+ [extracellular space] + Sodium [cytosol] -> H+ [cytosol] + Sodium [extracellular space]
   Genes: g.241367.CDS.2555 or g.241367.CDS.2431

150. NH4tb
   Ammonium [extracellular space] <-> Ammonium [cytosol]
   Genes: g.241367.CDS.2369

151. nickel transport via ABC system, EC 3.6.3.24
   H2O [cytosol] + ATP [cytosol] + nickel [extracellular space] -> H+ [cytosol] + phosphate [cytosol] + ADP [cytosol] + nickel [cytosol]
   Genes: g.241367.CDS.1560

152. NMN permease
   NMN [extracellular space] -> NMN [cytosol]
   Genes: g.241367.CDS.377

153. nitrite transport in via proton symport, reversible
   H+ [extracellular space] + Nitrite [extracellular space] <-> H+ [cytosol] + Nitrite [cytosol]
   Genes: g.241367.CDS.4225 or g.241367.CDS.3851

154. nitrate transport in via proton symport
   H+ [extracellular space] + Nitrate [extracellular space] -> H+ [cytosol] + Nitrate [cytosol]
   Genes: g.241367.CDS.4225 or g.241367.CDS.3851

155. o2 transport (diffusion)
   O2 [extracellular space] <-> O2 [cytosol]
   Genes: unknown gene

156. Octadecanoate transport via proton symport
   H+ [extracellular space] + octadecanoate (n-C18:0) [extracellular space] -> H+ [cytosol] + octadecanoate (n-C18:0) [cytosol]
   Genes: g.241367.CDS.2634

157. Lead (Pb+2) ABC transporter
   H2O [cytosol] + ATP [cytosol] + Lead [cytosol] -> H+ [cytosol] + phosphate [cytosol] + ADP [cytosol] + Lead [extracellular space]
   Genes: g.241367.CDS.2278 or g.241367.CDS.964 or g.241367.CDS.1358 or g.241367.CDS.3277 or g.241367.CDS.2048

158. L-phenylalanine reversible transport via proton symport
   H+ [extracellular space] + L-phenylalanine [extracellular space] <-> H+ [cytosol] + L-phenylalanine [cytosol]
   Genes: g.241367.CDS.924 and g.241367.CDS.1660

159. phosphate transport via ABC system, EC 3.6.3.27
   H2O [cytosol] + ATP [cytosol] + phosphate [extracellular space] -> H+ [cytosol] + 2 phosphate [cytosol] + ADP [cytosol]
   Genes: (g.241367.CDS.2966 or g.241367.CDS.1313) and g.241367.CDS.1633 and g.241367.CDS.1236 and g.241367.CDS.1488

160. PIt6b
   H+ [extracellular space] + phosphate [extracellular space] <-> H+ [cytosol] + phosphate [cytosol]
   Genes: g.241367.CDS.2435

161. PIt7ir
   3 Sodium [extracellular space] + phosphate [extracellular space] -> phosphate [cytosol] + 3 Sodium [cytosol]
   Genes: g.241367.CDS.2242

162. Pantothenate sodium symporter
   Sodium [extracellular space] + (R)-Pantothenate [extracellular space] -> Sodium [cytosol] + (R)-Pantothenate [cytosol]
   Genes: g.241367.CDS.268

163. Diphosphate export via proton symport
   H+ [cytosol] + Diphosphate [cytosol] -> H+ [extracellular space] + Diphosphate [extracellular space]
   Genes: g.241367.CDS.2435

164. 3-phenylpropionate transport via proton symport, reversible
   H+ [extracellular space] + Phenylpropanoate [extracellular space] <-> H+ [cytosol] + Phenylpropanoate [cytosol]
   Genes: g.241367.CDS.247

165. transport of proline via PAT4
   L-proline [extracellular space] <-> L-proline [cytosol]
   Genes: g.241367.CDS.480 or g.241367.CDS.3258

166. L-proline transport via ABC system
   H2O [cytosol] + ATP [cytosol] + L-proline [extracellular space] -> H+ [cytosol] + phosphate [cytosol] + ADP [cytosol] + L-proline [cytosol]
   Genes: g.241367.CDS.2772 or (g.241367.CDS.2408 or g.241367.CDS.1077)

167. L proline transport in via proton symport
   H+ [extracellular space] + L-proline [extracellular space] -> H+ [cytosol] + L-proline [cytosol]
   Genes: g.241367.CDS.3258 or g.241367.CDS.480

168. Na+/Proline-L symporter
   Sodium [extracellular space] + L-proline [extracellular space] -> L-proline [cytosol] + Sodium [cytosol]
   Genes: g.241367.CDS.3343

169. Putrescine-ABC transport, EC 3.6.3.31
   H2O [cytosol] + ATP [cytosol] + Putrescine [extracellular space] -> H+ [cytosol] + phosphate [cytosol] + ADP [cytosol] + Putrescine [cytosol]
   Genes: (g.241367.CDS.3844 or g.241367.CDS.4312) and g.241367.CDS.2338 and (g.241367.CDS.3775 or g.241367.CDS.4391) and (g.241367.CDS.4135 or g.241367.CDS.3050) and g.241367.CDS.2252 and g.241367.CDS.2137 and (g.241367.CDS.4074 or g.241367.CDS.3867)

170. putrescine transport in via proton symport
   H+ [extracellular space] + Putrescine [extracellular space] -> H+ [cytosol] + Putrescine [cytosol]
   Genes: g.241367.CDS.1869

171. Pyridoxamine transport via ECF transporter
   H2O [cytosol] + ATP [cytosol] + Pyridoxamine [extracellular space] -> H+ [cytosol] + phosphate [cytosol] + ADP [cytosol] + Pyridoxamine [cytosol]

172. Pyridoxine transport via ECF transporter
   H2O [cytosol] + ATP [cytosol] + Pyridoxine [extracellular space] -> H+ [cytosol] + phosphate [cytosol] + ADP [cytosol] + Pyridoxine [cytosol]

173. Pyridoxal transport via ECF transporter
   H2O [cytosol] + ATP [cytosol] + Pyridoxal [extracellular space] -> H+ [cytosol] + phosphate [cytosol] + ADP [cytosol] + Pyridoxal [cytosol]

174. raffinose transport via ABC system (import)
   H2O [cytosol] + ATP [cytosol] + Raffinose [extracellular space] -> H+ [cytosol] + phosphate [cytosol] + ADP [cytosol] + Raffinose [cytosol]

175. L-rhamnose transport via proton symport
   H+ [extracellular space] + L-Rhamnose [extracellular space] <-> H+ [cytosol] + L-Rhamnose [cytosol]
   Genes: g.241367.CDS.813

176. salicin transport via PEP:Pyr PTS
   Phosphoenolpyruvate [cytosol] + Salicin [extracellular space] -> pyruvate [cytosol] + Salicin 6-phosphate [cytosol]
   Genes: (g.241367.CDS.3423 or g.241367.CDS.4411 or g.241367.CDS.4408) and (g.241367.CDS.3089 or g.241367.CDS.1632) and (g.241367.CDS.3089 or g.241367.CDS.1632) and unknown gene and (g.241367.CDS.1632 or g.241367.CDS.3089)

177. D sorbitol transport via PEPPyr PTS
   Phosphoenolpyruvate [cytosol] + D-glucitol [extracellular space] -> pyruvate [cytosol] + D-Sorbitol 6-phosphate [cytosol]
   Genes: unknown genes and (g.241367.CDS.4411 or g.241367.CDS.4408 or g.241367.CDS.3423)

178. L-serine reversible transport via proton symport
   H+ [extracellular space] + L-serine [extracellular space] <-> H+ [cytosol] + L-serine [cytosol]
   Genes: g.241367.CDS.1805 or (g.241367.CDS.726 or g.241367.CDS.298 or g.241367.CDS.4370 or g.241367.CDS.1117 or g.241367.CDS.2453)

179. Siroheme transport via ABC system
   H2O [cytosol] + ATP [cytosol] + Siroheme [extracellular space] -> H+ [cytosol] + phosphate [cytosol] + ADP [cytosol] + Siroheme [cytosol]

180. sulfate transport in via proton symport
   H+ [extracellular space] + sulfate [extracellular space] <-> H+ [cytosol] + sulfate [cytosol]
   Genes: g.241367.CDS.210 or g.241367.CDS.1460

181. spermidine transport via ABC system, EC 3.6.3.31
   H2O [cytosol] + ATP [cytosol] + Spermidine [extracellular space] -> H+ [cytosol] + phosphate [cytosol] + ADP [cytosol] + Spermidine [cytosol]
   Genes: (g.241367.CDS.4135 or g.241367.CDS.3050) and (g.241367.CDS.4391 or g.241367.CDS.3775) and g.241367.CDS.2252 and g.241367.CDS.2137 and (g.241367.CDS.3867 or g.241367.CDS.4074) and (g.241367.CDS.3844 or g.241367.CDS.4312) and g.241367.CDS.2338

182. Dopamine transport out via proton symport
   H+ [cytosol] + serotonin(1+) [cytosol] -> H+ [extracellular space] + serotonin(1+) [extracellular space]

183. Succintate transport via proton symport (3 H)
   3 H+ [extracellular space] + Succinate [extracellular space] -> 3 H+ [cytosol] + Succinate [cytosol]
   Genes: unknown gene and g.241367.CDS.2141

184. succinate transport via proton symport
   H+ [extracellular space] + Succinate [extracellular space] <-> H+ [cytosol] + Succinate [cytosol]
   Genes: g.241367.CDS.1535 or g.241367.CDS.2284

185. sucrose transport via PEP:Pyr PTS
   Phosphoenolpyruvate [cytosol] + Sucrose [extracellular space] -> pyruvate [cytosol] + Sucrose 6-phosphate [cytosol]
   Genes: g.241367.CDS.3208 and g.241367.CDS.3208 and (g.241367.CDS.3423 or g.241367.CDS.4408 or g.241367.CDS.4411) and unknown gene

186. sulfoacetate transport via ABC system
   H2O [cytosol] + ATP [cytosol] + sulfoacetate [extracellular space] -> H+ [cytosol] + phosphate [cytosol] + ADP [cytosol] + sulfoacetate [cytosol]
   Genes: g.241367.CDS.3860 and g.241367.CDS.3404 and g.241367.CDS.2563

187. sulfate transport via ABC system, EC 3.6.3.25
   H2O [cytosol] + ATP [cytosol] + sulfate [extracellular space] -> H+ [cytosol] + phosphate [cytosol] + ADP [cytosol] + sulfate [cytosol]
   Genes: g.241367.CDS.4547 or (g.241367.CDS.4240 and g.241367.CDS.4093 and g.241367.CDS.4031 and g.241367.CDS.4069)

188. taurine transport via ABC system, EC 3.6.3.36
   H2O [cytosol] + ATP [cytosol] + Taurine [extracellular space] -> H+ [cytosol] + phosphate [cytosol] + ADP [cytosol] + Taurine [cytosol]
   Genes: (g.241367.CDS.2563 and g.241367.CDS.3860 and g.241367.CDS.3404) or g.241367.CDS.3259 or g.241367.CDS.3297

189. thymidine transport in via proton symport reversible
   H+ [extracellular space] + Thymidine [extracellular space] <-> H+ [cytosol] + Thymidine [cytosol]
   Genes: (g.241367.CDS.2812 or g.241367.CDS.4466) or (g.241367.CDS.346 or g.241367.CDS.695)

190. thiamine transport via ABC system
   H2O [cytosol] + ATP [cytosol] + Thiamin [extracellular space] -> H+ [cytosol] + phosphate [cytosol] + ADP [cytosol] + Thiamin [cytosol]
   Genes: g.241367.CDS.1517 and g.241367.CDS.3484 and g.241367.CDS.3566

191. L-threonine reversible transport via proton symport
   H+ [extracellular space] + L-threonine [extracellular space] <-> H+ [cytosol] + L-threonine [cytosol]

192. Trimethylamine transport via proton symport, reversible
   H+ [extracellular space] + trimethylamine [extracellular space] <-> H+ [cytosol] + trimethylamine [cytosol]

193. trehalose transport via PEP:Pyr PTS, EC 2.7.1.69
   Phosphoenolpyruvate [cytosol] + Trehalose [extracellular space] -> pyruvate [cytosol] + alpha,alpha-Trehalose 6-phosphate [cytosol]
   Genes: (g.241367.CDS.4408 or g.241367.CDS.4411 or g.241367.CDS.3423) and unknown gene and g.241367.CDS.1691 and g.241367.CDS.1691

194. L-tryptophan reversible transport via proton symport
   H+ [extracellular space] + L-tryptophan [extracellular space] <-> H+ [cytosol] + L-tryptophan [cytosol]
   Genes: (g.241367.CDS.1582 or g.241367.CDS.319) or g.241367.CDS.1660

195. Tryptamine transport out via proton symport
   H+ [cytosol] + tryptaminium [cytosol] -> H+ [extracellular space] + tryptaminium [extracellular space]

196. thiosulfate transport via ABC system, EC 3.6.3.25
   H2O [cytosol] + ATP [cytosol] + thiosulfate(2-) [extracellular space] -> H+ [cytosol] + phosphate [cytosol] + ADP [cytosol] + thiosulfate(2-) [cytosol]
   Genes: g.241367.CDS.4031 or g.241367.CDS.4069

197. Tetradecanoate transport via proton symport
   H+ [extracellular space] + tetradecanoate (n-C14:0) [extracellular space] -> H+ [cytosol] + tetradecanoate (n-C14:0) [cytosol]
   Genes: g.241367.CDS.2634

198. Tyramine transport in via proton symport reversible
   H+ [extracellular space] + tyraminium [extracellular space] <-> H+ [cytosol] + tyraminium [cytosol]

199. L-tyrosine reversible transport via proton symport
   H+ [extracellular space] + L-tyrosine [extracellular space] <-> H+ [cytosol] + L-tyrosine [cytosol]
   Genes: g.241367.CDS.1660 or g.241367.CDS.2218

200. uracil transport in via proton symport
   H+ [extracellular space] + uracil [extracellular space] -> H+ [cytosol] + uracil [cytosol]
   Genes: g.241367.CDS.45

201. uridine transport in via proton symport reversible
   H+ [extracellular space] + Uridine [extracellular space] <-> H+ [cytosol] + Uridine [cytosol]
   Genes: (g.241367.CDS.4466 or g.241367.CDS.2812) or (g.241367.CDS.346 or g.241367.CDS.695)

202. L-valine transport via ABC system
   H2O [cytosol] + ATP [cytosol] + L-valine [extracellular space] -> H+ [cytosol] + phosphate [cytosol] + ADP [cytosol] + L-valine [cytosol]
   Genes: (g.241367.CDS.2146 or g.241367.CDS.996) or (g.241367.CDS.2135 or g.241367.CDS.454) or (g.241367.CDS.2399 or g.241367.CDS.254) or (g.241367.CDS.97 or g.241367.CDS.2302) or (g.241367.CDS.760 or g.241367.CDS.2198)

203. L-valine reversible transport via proton symport
   H+ [extracellular space] + L-valine [extracellular space] <-> H+ [cytosol] + L-valine [cytosol]
   Genes: g.241367.CDS.2658

204. xanthine transport in via proton symport
   H+ [extracellular space] + Xanthine [extracellular space] -> H+ [cytosol] + Xanthine [cytosol]
   Genes: g.241367.CDS.3494 or g.241367.CDS.3340

205. D-xylose transport via ABC system
   H2O [cytosol] + ATP [cytosol] + aldehydo-D-xylose [extracellular space] -> H+ [cytosol] + phosphate [cytosol] + ADP [cytosol] + aldehydo-D-xylose [cytosol]
   Genes: g.241367.CDS.1821 and g.241367.CDS.1909 and g.241367.CDS.1618

206. D-xylose reversible transport
   aldehydo-D-xylose [extracellular space] <-> aldehydo-D-xylose [cytosol]
   Genes: (g.241367.CDS.4161 or g.241367.CDS.197) or (g.241367.CDS.4548 or g.241367.CDS.3048)

207. zinc transport via ABC system, EC 3.6.3.5
   H2O [cytosol] + ATP [cytosol] + Zinc [extracellular space] -> H+ [cytosol] + phosphate [cytosol] + ADP [cytosol] + Zinc [cytosol]
   Genes: (g.241367.CDS.1343 or g.241367.CDS.609) and (g.241367.CDS.1837 or g.241367.CDS.466) and (g.241367.CDS.1404 or g.241367.CDS.223)

208. Major Facilitator(MFS) TCDB:2.A.18.6.3
   L-glutamate(1-) [extracellular space] + Sodium [extracellular space] -> L-glutamate(1-) [cytosol] + Sodium [cytosol]
   Genes: g.241367.CDS.3740

209. Major Facilitator(MFS) TCDB:2.A.1.14.6
   Chloride [extracellular space] <-> Chloride [cytosol]
   Genes: g.241367.CDS.3309 or g.241367.CDS.4539

210. Lysine/Cadaverine antiporter
   H+ [extracellular space] + 1,5-Diaminopentane [cytosol] + L-lysinium(1+) [extracellular space] <-> H+ [cytosol] + L-lysinium(1+) [cytosol] + 1,5-Diaminopentane [extracellular space]
   Genes: g.241367.CDS.776

211. L-lysine reversible transport via proton symport
   H+ [extracellular space] + L-lysinium(1+) [extracellular space] <-> H+ [cytosol] + L-lysinium(1+) [cytosol]
   Genes: g.241367.CDS.1529

212. L-lysine transport out via proton antiport (cytoplasm to extracellular)
   H+ [extracellular space] + L-lysinium(1+) [cytosol] -> H+ [cytosol] + L-lysinium(1+) [extracellular space]
   Genes: g.241367.CDS.3531 or g.241367.CDS.2253 or g.241367.CDS.2980

213. L-lysine transport via ABC system, EC 3.6.3.21
   H2O [cytosol] + ATP [cytosol] + L-lysinium(1+) [extracellular space] -> H+ [cytosol] + phosphate [cytosol] + ADP [cytosol] + L-lysinium(1+) [cytosol]
   Genes: g.241367.CDS.1770

214. cobalt transport in/out via permease (no H+)
   Co2+ [cytosol] <-> Co2+ [extracellular space]
   Genes: g.241367.CDS.3475

215. Cobalt transport via ABC system
   H2O [cytosol] + ATP [cytosol] + Co2+ [extracellular space] -> H+ [cytosol] + phosphate [cytosol] + ADP [cytosol] + Co2+ [cytosol]

216. Copper transport via ABC system, EC 3.6.3.4
   H2O [cytosol] + ATP [cytosol] + Cu2+ [extracellular space] -> H+ [cytosol] + phosphate [cytosol] + ADP [cytosol] + Cu2+ [cytosol]
   Genes: g.241367.CDS.1358 or g.241367.CDS.964 or g.241367.CDS.2278 or g.241367.CDS.2048 or g.241367.CDS.3277

217. Copper export via ATPase, EC 3.6.3, 3.6.3.4
   H2O [cytosol] + ATP [cytosol] + Cu2+ [cytosol] -> H+ [cytosol] + phosphate [cytosol] + ADP [cytosol] + Cu2+ [extracellular space]
   Genes: g.241367.CDS.964 or g.241367.CDS.1358 or g.241367.CDS.2278 or g.241367.CDS.3277 or g.241367.CDS.2048

218. H+/K+ gastric/non-gastric P-ATPase and ABC ATPase, EC 3.6.3.10, 3.6.3.12
   H2O [cytosol] + ATP [cytosol] + potassium [extracellular space] -> H+ [extracellular space] + phosphate [cytosol] + ADP [cytosol] + potassium [cytosol]
   Genes: g.241367.CDS.1440 or g.241367.CDS.1056 or g.241367.CDS.1310

219. potassium transport via uniport reversible (facilitated diffusion)
   potassium [extracellular space] <-> potassium [cytosol]
   Genes: g.241367.CDS.2090 or g.241367.CDS.676

220. potassium proton antiporter irreversible
   H+ [extracellular space] + potassium [cytosol] -> H+ [cytosol] + potassium [extracellular space]
   Genes: g.241367.CDS.2627 or g.241367.CDS.2412

221. malate-H+/na1[c]-lactate antiporter
   2 H+ [extracellular space] + (S)-malate(2-) [extracellular space] + (S)-lactate [cytosol] + Sodium [cytosol] <-> 2 H+ [cytosol] + (S)-lactate [extracellular space] + Sodium [extracellular space] + (S)-malate(2-) [cytosol]
   Genes: g.241367.CDS.48

222. Na+ lactate / malate H+ antiporter
   H+ [cytosol] + (R)-lactate [extracellular space] + Sodium [extracellular space] + (S)-malate(2-) [cytosol] <-> H+ [extracellular space] + (R)-lactate [cytosol] + (S)-malate(2-) [extracellular space] + Sodium [cytosol]
   Genes: g.241367.CDS.48

223. na1[c]/malate symporter
   (S)-malate(2-) [extracellular space] + Sodium [extracellular space] <-> (S)-malate(2-) [cytosol] + Sodium [cytosol]
   Genes: g.241367.CDS.48 or g.241367.CDS.2600

224. L malate transport in via proton symport
   H+ [extracellular space] + (S)-malate(2-) [extracellular space] -> H+ [cytosol] + (S)-malate(2-) [cytosol]
   Genes: g.241367.CDS.2600

225. magnesium transport via ABC system, EC 3.6.3.2
   H2O [cytosol] + ATP [cytosol] + magnesium [extracellular space] -> H+ [cytosol] + phosphate [cytosol] + ADP [cytosol] + magnesium [cytosol]
   Genes: unknown gene

226. magnesium transport in/out via permease (no H+)
   magnesium [cytosol] <-> magnesium [extracellular space]
   Genes: g.241367.CDS.1563 or g.241367.CDS.3475

227. propionate transporter, irreversible
   propionate [cytosol] -> propionate [extracellular space]

228. propionate transport in via proton symport irreversible
   H+ [extracellular space] + propionate [extracellular space] -> H+ [cytosol] + propionate [cytosol]

229. D-ribose transport out via ABC system
   H2O [cytosol] + ATP [cytosol] + D-ribose [cytosol] -> H+ [cytosol] + phosphate [cytosol] + ADP [cytosol] + D-ribose [extracellular space]
   Genes: (g.241367.CDS.3434 or g.241367.CDS.1881) and (g.241367.CDS.1537 or g.241367.CDS.3097) and g.241367.CDS.1192 and (g.241367.CDS.3220 or g.241367.CDS.1644)

230. D-ribose transport via ABC system, EC 3.6.3.17
   H2O [cytosol] + ATP [cytosol] + D-ribose [extracellular space] -> H+ [cytosol] + phosphate [cytosol] + ADP [cytosol] + D-ribose [cytosol]
   Genes: g.241367.CDS.1192 and (g.241367.CDS.1644 or g.241367.CDS.3220) and (g.241367.CDS.3434 or g.241367.CDS.1881) and (g.241367.CDS.1537 or g.241367.CDS.3097)